One subsystem of iCre1355_hetero (FarukEfe/McMasterU-iGEM-2025-Modelling), a genome-scale metabolic model of Chlamydomonas reinhardtii: 14 reactions and 17 genes.

reaction | equation | compartment | EC | gene rule | PMID
serine C-palmitoyltransferase | Palmitoyl-CoA (n-C16:0CoA) + L-Serine + H+ → 3-Dehydrosphinganine + Coenzyme A + CO2 | cytosol | 2.3.1.50 | Cre03.g146507.t1.1 and Cre04.g230144.t1.1 | -
3-dehydrosphinganine reductase | 3-Dehydrosphinganine + Nicotinamide adenine dinucleotide phosphate - reduced + H+ → Sphinganine + Nicotinamide adenine dinucleotide phosphate | cytosol | 1.1.1.102 | Cre17.g702750.t1.2 | -
sphinganine oxidoreductase | Sphinganine + Flavin adenine dinucleotide oxidized ⇌ Flavin adenine dinucleotide reduced + Sphingosine | cytosol | 1.3.99.- | Cre12.g528550.t1.1 or Cre17.g720950.t1.1 | -
sphingosine kinase | Sphingosine + ATP → Sphingosine 1-phosphate + ADP + H+ | cytosol | - | Cre12.g530550.t1.1 or Cre10.g448650.t1.1 or Cre09.g393691.t1.1 | -
sphingosine 1-phosphate aldolase | Sphingosine 1-phosphate → Ethanolamine phosphate + Hexadecenal | cytosol | - | Cre03.g155051.t1.1 | -
Palmitoyl-CoA:sphingosine N-acyltransferase | Palmitoyl-CoA (n-C16:0CoA) + Sphingosine → Coenzyme A + Ceramide + H+ | cytosol | - | Cre17.g726400.t1.1 or Cre09.g401100.t1.2 or Cre12.g514300.t1.2 or Cre12.g504050.t1.1 or Cre12.g514000.t1.2 or Cre09.g400516.t1.1 | -
Ceramide amidohydrolase | Ceramide + H2O → Hexadecanoate (n-C16:0) + Sphingosine | cytosol | - | Cre05.g236500.t1.1 | -
sphinganine oxygen oxidoreductase (NADPH, 4-hydroxylating) | Sphinganine + Nicotinamide adenine dinucleotide phosphate - reduced + H+ + O2 → Phytosphingosine + Nicotinamide adenine dinucleotide phosphate + H2O | cytosol | 1.14.13.169 | Cre02.g103500.t1.2 | -
sphinganine kinase | ATP + Sphinganine → ADP + Sphinganine 1-phosphate + H+ | cytosol | 2.7.1.91 | Cre12.g530550.t1.1 or Cre10.g448650.t1.1 or Cre09.g393691.t1.1 | -
sphinganine 1-phosphate aldolase | Sphinganine 1-phosphate → Ethanolamine phosphate + Hexadecanal | cytosol | - | Cre03.g155051.t1.1 | -
Palmitoyl-CoA:sphingosine N-acyltransferase | Palmitoyl-CoA (n-C16:0CoA) + Sphinganine → Coenzyme A + Dihydroceramide + H+ | cytosol | - | Cre17.g726400.t1.1 or Cre09.g401100.t1.2 or Cre12.g514300.t1.2 or Cre12.g504050.t1.1 or Cre12.g514000.t1.2 or Cre09.g400516.t1.1 | -
Dihydroceramide amidohydrolase | Dihydroceramide + H2O → Hexadecanoate (n-C16:0) + Sphinganine | cytosol | - | Cre05.g236500.t1.1 | -
sphinganine oxygen oxidoreductase (NADPH, 4-hydroxylating) | Dihydroceramide + Nicotinamide adenine dinucleotide phosphate - reduced + H+ + O2 → Phytoceramide + Nicotinamide adenine dinucleotide phosphate + H2O | cytosol | - | Cre02.g103500.t1.2 | -
Phytoceramide amidohydrolase | Phytoceramide + H2O → Hexadecanoate (n-C16:0) + Phytosphingosine | cytosol | - | Cre05.g236500.t1.1 | -

Subsystem: Sphingolipid metabolism